One subsystem of Model Exported from COBRA Toolbox (emilpaulitz/PCM), a genome-scale metabolic model of an organism or community that the file does not name: 5926 reactions and 125 genes (part 118 of 225).

3445. photosystem II, EC 1.10.3.9
   2 H2O, water [chloroplast] + 4 H+, proton [chloroplast] + 4 Photon [chloroplast] + 2 Plastoquinone-9 [chloroplast] + 0.00847227 prot_G00024 [chloroplast] + 0.00585607 prot_G00137 [chloroplast] + 0.00852701 prot_G00232 [chloroplast] + 0.0043989 prot_G00284 [chloroplast] + 0.00411388 prot_G00503 [chloroplast] + 0.00354605 prot_G00579 [chloroplast] + 0.00334461 prot_G00816 [chloroplast] + 0.00721216 prot_G01079 [chloroplast] + 0.0106338 prot_G01365 [chloroplast] + 0.0033811 prot_G01684 [chloroplast] + 0.0266649 prot_G01696 [chloroplast] + 0.0118793 prot_G01761 [chloroplast] + 0.0167511 prot_G01767 [chloroplast] + 0.0144323 prot_P56761 [chloroplast] + 0.00342562 prot_P56779 [chloroplast] + 0.00150243 prot_P56781 [chloroplast] + 0.0025454 prot_P56782 [chloroplast] + 0.00239724 prot_P56790 [chloroplast] + 0.00163125 prot_P60129 [chloroplast] + 0.00139477 prot_P61839 [chloroplast] + 0.00161446 prot_P62095 [chloroplast] + 0.00152104 prot_P62100 [chloroplast] + 0.00138054 prot_P62109 [chloroplast] + 0.00172321 prot_P62113 [chloroplast] -> O2, oxygen [chloroplast] + 4 H+, proton [thylakoidLumen] + 2 Plastoquinol-9 [chloroplast]
   Genes: ATTanz_1_CG10590 and ATTanz_1_CG11350 and ATTanz_1_CG11570 and ATTanz_1_CG12230 and ATTanz_1_1G15490 and ATTanz_1_1G42390 and ATTanz_1_1G59910 and ATTanz_1_1G70640 and ATTanz_1_2G14190 and ATTanz_1_2G29960 and ATTanz_1_3G30260 and ATTanz_1_4G28350 and ATTanz_1_5G66040 and AtCg00070 and AtCg00080 and AtCg00220 and AtCg00270 and AtCg00300 and AtCg00550 and AtCg00560 and AtCg00570 and AtCg00580 and AtCg00690 and AtCg00700
   KEGG R09503; MetaNetX MNXR112923

3446. photosystem II, EC 1.10.3.9
   2 H2O, water [chloroplast] + 4 H+, proton [chloroplast] + 4 Photon [chloroplast] + 2 Plastoquinone-9 [chloroplast] + 0.00847227 prot_G00024 [chloroplast] + 0.00585607 prot_G00137 [chloroplast] + 0.00852701 prot_G00232 [chloroplast] + 0.0043989 prot_G00284 [chloroplast] + 0.00411388 prot_G00503 [chloroplast] + 0.00354605 prot_G00579 [chloroplast] + 0.00334461 prot_G00816 [chloroplast] + 0.00721216 prot_G01079 [chloroplast] + 0.0106338 prot_G01365 [chloroplast] + 0.0170967 prot_G01731 [chloroplast] + 0.0118793 prot_G01761 [chloroplast] + 0.0033811 prot_G01765 [chloroplast] + 0.014829 prot_G01779 [chloroplast] + 0.0144323 prot_P56761 [chloroplast] + 0.00342562 prot_P56779 [chloroplast] + 0.00150243 prot_P56781 [chloroplast] + 0.0025454 prot_P56782 [chloroplast] + 0.00239724 prot_P56790 [chloroplast] + 0.00163125 prot_P60129 [chloroplast] + 0.00139477 prot_P61839 [chloroplast] + 0.00161446 prot_P62095 [chloroplast] + 0.00152104 prot_P62100 [chloroplast] + 0.00138054 prot_P62109 [chloroplast] + 0.00172321 prot_P62113 [chloroplast] -> O2, oxygen [chloroplast] + 4 H+, proton [thylakoidLumen] + 2 Plastoquinol-9 [chloroplast]
   Genes: ATTanz_1_CG10430 and ATTanz_1_CG11360 and ATTanz_1_CG11450 and ATTanz_1_CG12230 and ATTanz_1_1G15490 and ATTanz_1_1G42390 and ATTanz_1_1G59910 and ATTanz_1_1G70640 and ATTanz_1_2G14190 and ATTanz_1_2G29960 and ATTanz_1_3G30260 and ATTanz_1_4G28350 and ATTanz_1_5G66040 and AtCg00070 and AtCg00080 and AtCg00220 and AtCg00270 and AtCg00300 and AtCg00550 and AtCg00560 and AtCg00570 and AtCg00580 and AtCg00690 and AtCg00700
   KEGG R09503; MetaNetX MNXR112923

3447. photosystem II, EC 1.10.3.9
   2 H2O, water [chloroplast] + 4 H+, proton [chloroplast] + 4 Photon [chloroplast] + 2 Plastoquinone-9 [chloroplast] + 0.00847227 prot_G00024 [chloroplast] + 0.00585607 prot_G00137 [chloroplast] + 0.00852701 prot_G00232 [chloroplast] + 0.0043989 prot_G00284 [chloroplast] + 0.00411388 prot_G00503 [chloroplast] + 0.00354605 prot_G00579 [chloroplast] + 0.00334461 prot_G00816 [chloroplast] + 0.00721216 prot_G01079 [chloroplast] + 0.0106338 prot_G01365 [chloroplast] + 0.0118793 prot_G01575 [chloroplast] + 0.0266649 prot_G01619 [chloroplast] + 0.0033811 prot_G01684 [chloroplast] + 0.0167511 prot_G01767 [chloroplast] + 0.0144323 prot_P56761 [chloroplast] + 0.00342562 prot_P56779 [chloroplast] + 0.00150243 prot_P56781 [chloroplast] + 0.0025454 prot_P56782 [chloroplast] + 0.00239724 prot_P56790 [chloroplast] + 0.00163125 prot_P60129 [chloroplast] + 0.00139477 prot_P61839 [chloroplast] + 0.00161446 prot_P62095 [chloroplast] + 0.00152104 prot_P62100 [chloroplast] + 0.00138054 prot_P62109 [chloroplast] + 0.00172321 prot_P62113 [chloroplast] -> O2, oxygen [chloroplast] + 4 H+, proton [thylakoidLumen] + 2 Plastoquinol-9 [chloroplast]
   Genes: ATTanz_1_CG10110 and ATTanz_1_CG10500 and ATTanz_1_CG11350 and ATTanz_1_CG11570 and ATTanz_1_1G15490 and ATTanz_1_1G42390 and ATTanz_1_1G59910 and ATTanz_1_1G70640 and ATTanz_1_2G14190 and ATTanz_1_2G29960 and ATTanz_1_3G30260 and ATTanz_1_4G28350 and ATTanz_1_5G66040 and AtCg00070 and AtCg00080 and AtCg00220 and AtCg00270 and AtCg00300 and AtCg00550 and AtCg00560 and AtCg00570 and AtCg00580 and AtCg00690 and AtCg00700
   KEGG R09503; MetaNetX MNXR112923

3448. photosystem II, EC 1.10.3.9
   2 H2O, water [chloroplast] + 4 H+, proton [chloroplast] + 4 Photon [chloroplast] + 2 Plastoquinone-9 [chloroplast] + 0.00847227 prot_G00024 [chloroplast] + 0.00585607 prot_G00137 [chloroplast] + 0.00852701 prot_G00232 [chloroplast] + 0.0043989 prot_G00284 [chloroplast] + 0.00411388 prot_G00503 [chloroplast] + 0.00354605 prot_G00579 [chloroplast] + 0.0105973 prot_G00800 [chloroplast] + 0.00334461 prot_G00816 [chloroplast] + 0.00721216 prot_G01079 [chloroplast] + 0.0118793 prot_G01575 [chloroplast] + 0.0033811 prot_G01636 [chloroplast] + 0.0266649 prot_G01698 [chloroplast] + 0.0170967 prot_G01731 [chloroplast] + 0.0144323 prot_P56761 [chloroplast] + 0.00342562 prot_P56779 [chloroplast] + 0.00150243 prot_P56781 [chloroplast] + 0.0025454 prot_P56782 [chloroplast] + 0.00239724 prot_P56790 [chloroplast] + 0.00163125 prot_P60129 [chloroplast] + 0.00139477 prot_P61839 [chloroplast] + 0.00161446 prot_P62095 [chloroplast] + 0.00152104 prot_P62100 [chloroplast] + 0.00138054 prot_P62109 [chloroplast] + 0.00172321 prot_P62113 [chloroplast] -> O2, oxygen [chloroplast] + 4 H+, proton [thylakoidLumen] + 2 Plastoquinol-9 [chloroplast]
   Genes: ATTanz_1_CG10110 and ATTanz_1_CG10540 and ATTanz_1_CG11040 and ATTanz_1_CG11450 and ATTanz_1_1G15490 and ATTanz_1_1G42390 and ATTanz_1_1G59910 and ATTanz_1_1G70640 and ATTanz_1_2G14190 and ATTanz_1_2G29960 and ATTanz_1_3G30260 and ATTanz_1_3G46540 and ATTanz_1_4G28350 and AtCg00070 and AtCg00080 and AtCg00220 and AtCg00270 and AtCg00300 and AtCg00550 and AtCg00560 and AtCg00570 and AtCg00580 and AtCg00690 and AtCg00700
   KEGG R09503; MetaNetX MNXR112923

3449. photosystem II, EC 1.10.3.9
   2 H2O, water [chloroplast] + 4 H+, proton [chloroplast] + 4 Photon [chloroplast] + 2 Plastoquinone-9 [chloroplast] + 0.00847227 prot_G00024 [chloroplast] + 0.00585607 prot_G00137 [chloroplast] + 0.00852701 prot_G00232 [chloroplast] + 0.0043989 prot_G00284 [chloroplast] + 0.00411388 prot_G00503 [chloroplast] + 0.00354605 prot_G00579 [chloroplast] + 0.0105973 prot_G00800 [chloroplast] + 0.00334461 prot_G00816 [chloroplast] + 0.00721216 prot_G01079 [chloroplast] + 0.0118793 prot_G01575 [chloroplast] + 0.0170967 prot_G01601 [chloroplast] + 0.0266649 prot_G01698 [chloroplast] + 0.0033811 prot_G01722 [chloroplast] + 0.0144323 prot_P56761 [chloroplast] + 0.00342562 prot_P56779 [chloroplast] + 0.00150243 prot_P56781 [chloroplast] + 0.0025454 prot_P56782 [chloroplast] + 0.00239724 prot_P56790 [chloroplast] + 0.00163125 prot_P60129 [chloroplast] + 0.00139477 prot_P61839 [chloroplast] + 0.00161446 prot_P62095 [chloroplast] + 0.00152104 prot_P62100 [chloroplast] + 0.00138054 prot_P62109 [chloroplast] + 0.00172321 prot_P62113 [chloroplast] -> O2, oxygen [chloroplast] + 4 H+, proton [thylakoidLumen] + 2 Plastoquinol-9 [chloroplast]
   Genes: ATTanz_1_CG10110 and ATTanz_1_CG10540 and ATTanz_1_CG11030 and ATTanz_1_CG11460 and ATTanz_1_1G15490 and ATTanz_1_1G42390 and ATTanz_1_1G59910 and ATTanz_1_1G70640 and ATTanz_1_2G14190 and ATTanz_1_2G29960 and ATTanz_1_3G30260 and ATTanz_1_3G46540 and ATTanz_1_4G28350 and AtCg00070 and AtCg00080 and AtCg00220 and AtCg00270 and AtCg00300 and AtCg00550 and AtCg00560 and AtCg00570 and AtCg00580 and AtCg00690 and AtCg00700
   KEGG R09503; MetaNetX MNXR112923

3450. photosystem II, EC 1.10.3.9
   2 H2O, water [chloroplast] + 4 H+, proton [chloroplast] + 4 Photon [chloroplast] + 2 Plastoquinone-9 [chloroplast] + 0.00847227 prot_G00024 [chloroplast] + 0.00585607 prot_G00137 [chloroplast] + 0.00852701 prot_G00232 [chloroplast] + 0.0043989 prot_G00284 [chloroplast] + 0.00411388 prot_G00503 [chloroplast] + 0.00354605 prot_G00579 [chloroplast] + 0.0105973 prot_G00800 [chloroplast] + 0.00334461 prot_G00816 [chloroplast] + 0.00721216 prot_G01079 [chloroplast] + 0.0118793 prot_G01575 [chloroplast] + 0.0170967 prot_G01601 [chloroplast] + 0.0033811 prot_G01684 [chloroplast] + 0.014829 prot_G01779 [chloroplast] + 0.0144323 prot_P56761 [chloroplast] + 0.00342562 prot_P56779 [chloroplast] + 0.00150243 prot_P56781 [chloroplast] + 0.0025454 prot_P56782 [chloroplast] + 0.00239724 prot_P56790 [chloroplast] + 0.00163125 prot_P60129 [chloroplast] + 0.00139477 prot_P61839 [chloroplast] + 0.00161446 prot_P62095 [chloroplast] + 0.00152104 prot_P62100 [chloroplast] + 0.00138054 prot_P62109 [chloroplast] + 0.00172321 prot_P62113 [chloroplast] -> O2, oxygen [chloroplast] + 4 H+, proton [thylakoidLumen] + 2 Plastoquinol-9 [chloroplast]
   Genes: ATTanz_1_CG10110 and ATTanz_1_CG10430 and ATTanz_1_CG11030 and ATTanz_1_CG11570 and ATTanz_1_1G15490 and ATTanz_1_1G42390 and ATTanz_1_1G59910 and ATTanz_1_1G70640 and ATTanz_1_2G14190 and ATTanz_1_2G29960 and ATTanz_1_3G30260 and ATTanz_1_3G46540 and ATTanz_1_4G28350 and AtCg00070 and AtCg00080 and AtCg00220 and AtCg00270 and AtCg00300 and AtCg00550 and AtCg00560 and AtCg00570 and AtCg00580 and AtCg00690 and AtCg00700
   KEGG R09503; MetaNetX MNXR112923

3451. photosystem II, EC 1.10.3.9
   2 H2O, water [chloroplast] + 4 H+, proton [chloroplast] + 4 Photon [chloroplast] + 2 Plastoquinone-9 [chloroplast] + 0.00847227 prot_G00024 [chloroplast] + 0.00585607 prot_G00137 [chloroplast] + 0.00852701 prot_G00232 [chloroplast] + 0.0043989 prot_G00284 [chloroplast] + 0.00411388 prot_G00503 [chloroplast] + 0.00354605 prot_G00579 [chloroplast] + 0.0105973 prot_G00800 [chloroplast] + 0.00334461 prot_G00816 [chloroplast] + 0.00721216 prot_G01079 [chloroplast] + 0.0033811 prot_G01664 [chloroplast] + 0.0170967 prot_G01673 [chloroplast] + 0.0266649 prot_G01696 [chloroplast] + 0.0118793 prot_G01726 [chloroplast] + 0.0144323 prot_P56761 [chloroplast] + 0.00342562 prot_P56779 [chloroplast] + 0.00150243 prot_P56781 [chloroplast] + 0.0025454 prot_P56782 [chloroplast] + 0.00239724 prot_P56790 [chloroplast] + 0.00163125 prot_P60129 [chloroplast] + 0.00139477 prot_P61839 [chloroplast] + 0.00161446 prot_P62095 [chloroplast] + 0.00152104 prot_P62100 [chloroplast] + 0.00138054 prot_P62109 [chloroplast] + 0.00172321 prot_P62113 [chloroplast] -> O2, oxygen [chloroplast] + 4 H+, proton [thylakoidLumen] + 2 Plastoquinol-9 [chloroplast]
   Genes: ATTanz_1_CG10040 and ATTanz_1_CG10590 and ATTanz_1_CG11250 and ATTanz_1_CG11260 and ATTanz_1_1G15490 and ATTanz_1_1G42390 and ATTanz_1_1G59910 and ATTanz_1_1G70640 and ATTanz_1_2G14190 and ATTanz_1_2G29960 and ATTanz_1_3G30260 and ATTanz_1_3G46540 and ATTanz_1_4G28350 and AtCg00070 and AtCg00080 and AtCg00220 and AtCg00270 and AtCg00300 and AtCg00550 and AtCg00560 and AtCg00570 and AtCg00580 and AtCg00690 and AtCg00700
   KEGG R09503; MetaNetX MNXR112923

3452. photosystem II, EC 1.10.3.9
   2 H2O, water [chloroplast] + 4 H+, proton [chloroplast] + 4 Photon [chloroplast] + 2 Plastoquinone-9 [chloroplast] + 0.00847227 prot_G00024 [chloroplast] + 0.00585607 prot_G00137 [chloroplast] + 0.00852701 prot_G00232 [chloroplast] + 0.0043989 prot_G00284 [chloroplast] + 0.00411388 prot_G00503 [chloroplast] + 0.00354605 prot_G00579 [chloroplast] + 0.0105973 prot_G00800 [chloroplast] + 0.00334461 prot_G00816 [chloroplast] + 0.00721216 prot_G01079 [chloroplast] + 0.0266649 prot_G01696 [chloroplast] + 0.0118793 prot_G01726 [chloroplast] + 0.0033811 prot_G01740 [chloroplast] + 0.0167511 prot_G01767 [chloroplast] + 0.0144323 prot_P56761 [chloroplast] + 0.00342562 prot_P56779 [chloroplast] + 0.00150243 prot_P56781 [chloroplast] + 0.0025454 prot_P56782 [chloroplast] + 0.00239724 prot_P56790 [chloroplast] + 0.00163125 prot_P60129 [chloroplast] + 0.00139477 prot_P61839 [chloroplast] + 0.00161446 prot_P62095 [chloroplast] + 0.00152104 prot_P62100 [chloroplast] + 0.00138054 prot_P62109 [chloroplast] + 0.00172321 prot_P62113 [chloroplast] -> O2, oxygen [chloroplast] + 4 H+, proton [thylakoidLumen] + 2 Plastoquinol-9 [chloroplast]
   Genes: ATTanz_1_CG10040 and ATTanz_1_CG10590 and ATTanz_1_CG11160 and ATTanz_1_CG11350 and ATTanz_1_1G15490 and ATTanz_1_1G42390 and ATTanz_1_1G59910 and ATTanz_1_1G70640 and ATTanz_1_2G14190 and ATTanz_1_2G29960 and ATTanz_1_3G30260 and ATTanz_1_3G46540 and ATTanz_1_4G28350 and AtCg00070 and AtCg00080 and AtCg00220 and AtCg00270 and AtCg00300 and AtCg00550 and AtCg00560 and AtCg00570 and AtCg00580 and AtCg00690 and AtCg00700
   KEGG R09503; MetaNetX MNXR112923

3453. photosystem II, EC 1.10.3.9
   2 H2O, water [chloroplast] + 4 H+, proton [chloroplast] + 4 Photon [chloroplast] + 2 Plastoquinone-9 [chloroplast] + 0.00847227 prot_G00024 [chloroplast] + 0.00585607 prot_G00137 [chloroplast] + 0.00852701 prot_G00232 [chloroplast] + 0.0043989 prot_G00284 [chloroplast] + 0.00411388 prot_G00503 [chloroplast] + 0.00354605 prot_G00579 [chloroplast] + 0.0105973 prot_G00800 [chloroplast] + 0.00334461 prot_G00816 [chloroplast] + 0.00721216 prot_G01079 [chloroplast] + 0.0266649 prot_G01696 [chloroplast] + 0.0170967 prot_G01717 [chloroplast] + 0.0118793 prot_G01726 [chloroplast] + 0.0033811 prot_G01765 [chloroplast] + 0.0144323 prot_P56761 [chloroplast] + 0.00342562 prot_P56779 [chloroplast] + 0.00150243 prot_P56781 [chloroplast] + 0.0025454 prot_P56782 [chloroplast] + 0.00239724 prot_P56790 [chloroplast] + 0.00163125 prot_P60129 [chloroplast] + 0.00139477 prot_P61839 [chloroplast] + 0.00161446 prot_P62095 [chloroplast] + 0.00152104 prot_P62100 [chloroplast] + 0.00138054 prot_P62109 [chloroplast] + 0.00172321 prot_P62113 [chloroplast] -> O2, oxygen [chloroplast] + 4 H+, proton [thylakoidLumen] + 2 Plastoquinol-9 [chloroplast]
   Genes: ATTanz_1_CG10040 and ATTanz_1_CG10590 and ATTanz_1_CG11150 and ATTanz_1_CG11360 and ATTanz_1_1G15490 and ATTanz_1_1G42390 and ATTanz_1_1G59910 and ATTanz_1_1G70640 and ATTanz_1_2G14190 and ATTanz_1_2G29960 and ATTanz_1_3G30260 and ATTanz_1_3G46540 and ATTanz_1_4G28350 and AtCg00070 and AtCg00080 and AtCg00220 and AtCg00270 and AtCg00300 and AtCg00550 and AtCg00560 and AtCg00570 and AtCg00580 and AtCg00690 and AtCg00700
   KEGG R09503; MetaNetX MNXR112923

3454. photosystem II, EC 1.10.3.9
   2 H2O, water [chloroplast] + 4 H+, proton [chloroplast] + 4 Photon [chloroplast] + 2 Plastoquinone-9 [chloroplast] + 0.00847227 prot_G00024 [chloroplast] + 0.00585607 prot_G00137 [chloroplast] + 0.00852701 prot_G00232 [chloroplast] + 0.0043989 prot_G00284 [chloroplast] + 0.00411388 prot_G00503 [chloroplast] + 0.00354605 prot_G00579 [chloroplast] + 0.0105973 prot_G00800 [chloroplast] + 0.00334461 prot_G00816 [chloroplast] + 0.00721216 prot_G01079 [chloroplast] + 0.0170967 prot_G01601 [chloroplast] + 0.0266649 prot_G01619 [chloroplast] + 0.0033811 prot_G01684 [chloroplast] + 0.0118793 prot_G01726 [chloroplast] + 0.0144323 prot_P56761 [chloroplast] + 0.00342562 prot_P56779 [chloroplast] + 0.00150243 prot_P56781 [chloroplast] + 0.0025454 prot_P56782 [chloroplast] + 0.00239724 prot_P56790 [chloroplast] + 0.00163125 prot_P60129 [chloroplast] + 0.00139477 prot_P61839 [chloroplast] + 0.00161446 prot_P62095 [chloroplast] + 0.00152104 prot_P62100 [chloroplast] + 0.00138054 prot_P62109 [chloroplast] + 0.00172321 prot_P62113 [chloroplast] -> O2, oxygen [chloroplast] + 4 H+, proton [thylakoidLumen] + 2 Plastoquinol-9 [chloroplast]
   Genes: ATTanz_1_CG10040 and ATTanz_1_CG10500 and ATTanz_1_CG11030 and ATTanz_1_CG11570 and ATTanz_1_1G15490 and ATTanz_1_1G42390 and ATTanz_1_1G59910 and ATTanz_1_1G70640 and ATTanz_1_2G14190 and ATTanz_1_2G29960 and ATTanz_1_3G30260 and ATTanz_1_3G46540 and ATTanz_1_4G28350 and AtCg00070 and AtCg00080 and AtCg00220 and AtCg00270 and AtCg00300 and AtCg00550 and AtCg00560 and AtCg00570 and AtCg00580 and AtCg00690 and AtCg00700
   KEGG R09503; MetaNetX MNXR112923

3455. photosystem II, EC 1.10.3.9
   2 H2O, water [chloroplast] + 4 H+, proton [chloroplast] + 4 Photon [chloroplast] + 2 Plastoquinone-9 [chloroplast] + 0.00847227 prot_G00024 [chloroplast] + 0.00585607 prot_G00137 [chloroplast] + 0.00852701 prot_G00232 [chloroplast] + 0.0043989 prot_G00284 [chloroplast] + 0.00411388 prot_G00503 [chloroplast] + 0.00354605 prot_G00579 [chloroplast] + 0.0105973 prot_G00800 [chloroplast] + 0.00334461 prot_G00816 [chloroplast] + 0.00721216 prot_G01079 [chloroplast] + 0.0118793 prot_G01589 [chloroplast] + 0.0033811 prot_G01636 [chloroplast] + 0.0170967 prot_G01673 [chloroplast] + 0.0266649 prot_G01698 [chloroplast] + 0.0144323 prot_P56761 [chloroplast] + 0.00342562 prot_P56779 [chloroplast] + 0.00150243 prot_P56781 [chloroplast] + 0.0025454 prot_P56782 [chloroplast] + 0.00239724 prot_P56790 [chloroplast] + 0.00163125 prot_P60129 [chloroplast] + 0.00139477 prot_P61839 [chloroplast] + 0.00161446 prot_P62095 [chloroplast] + 0.00152104 prot_P62100 [chloroplast] + 0.00138054 prot_P62109 [chloroplast] + 0.00172321 prot_P62113 [chloroplast] -> O2, oxygen [chloroplast] + 4 H+, proton [thylakoidLumen] + 2 Plastoquinol-9 [chloroplast]
   Genes: ATTanz_1_CG10300 and ATTanz_1_CG10540 and ATTanz_1_CG11040 and ATTanz_1_CG11250 and ATTanz_1_1G15490 and ATTanz_1_1G42390 and ATTanz_1_1G59910 and ATTanz_1_1G70640 and ATTanz_1_2G14190 and ATTanz_1_2G29960 and ATTanz_1_3G30260 and ATTanz_1_3G46540 and ATTanz_1_4G28350 and AtCg00070 and AtCg00080 and AtCg00220 and AtCg00270 and AtCg00300 and AtCg00550 and AtCg00560 and AtCg00570 and AtCg00580 and AtCg00690 and AtCg00700
   KEGG R09503; MetaNetX MNXR112923

3456. photosystem II, EC 1.10.3.9
   2 H2O, water [chloroplast] + 4 H+, proton [chloroplast] + 4 Photon [chloroplast] + 2 Plastoquinone-9 [chloroplast] + 0.00847227 prot_G00024 [chloroplast] + 0.00585607 prot_G00137 [chloroplast] + 0.00852701 prot_G00232 [chloroplast] + 0.0043989 prot_G00284 [chloroplast] + 0.00411388 prot_G00503 [chloroplast] + 0.00354605 prot_G00579 [chloroplast] + 0.0105973 prot_G00800 [chloroplast] + 0.00334461 prot_G00816 [chloroplast] + 0.00721216 prot_G01079 [chloroplast] + 0.0118793 prot_G01589 [chloroplast] + 0.0170967 prot_G01601 [chloroplast] + 0.0033811 prot_G01664 [chloroplast] + 0.0266649 prot_G01698 [chloroplast] + 0.0144323 prot_P56761 [chloroplast] + 0.00342562 prot_P56779 [chloroplast] + 0.00150243 prot_P56781 [chloroplast] + 0.0025454 prot_P56782 [chloroplast] + 0.00239724 prot_P56790 [chloroplast] + 0.00163125 prot_P60129 [chloroplast] + 0.00139477 prot_P61839 [chloroplast] + 0.00161446 prot_P62095 [chloroplast] + 0.00152104 prot_P62100 [chloroplast] + 0.00138054 prot_P62109 [chloroplast] + 0.00172321 prot_P62113 [chloroplast] -> O2, oxygen [chloroplast] + 4 H+, proton [thylakoidLumen] + 2 Plastoquinol-9 [chloroplast]
   Genes: ATTanz_1_CG10300 and ATTanz_1_CG10540 and ATTanz_1_CG11030 and ATTanz_1_CG11260 and ATTanz_1_1G15490 and ATTanz_1_1G42390 and ATTanz_1_1G59910 and ATTanz_1_1G70640 and ATTanz_1_2G14190 and ATTanz_1_2G29960 and ATTanz_1_3G30260 and ATTanz_1_3G46540 and ATTanz_1_4G28350 and AtCg00070 and AtCg00080 and AtCg00220 and AtCg00270 and AtCg00300 and AtCg00550 and AtCg00560 and AtCg00570 and AtCg00580 and AtCg00690 and AtCg00700
   KEGG R09503; MetaNetX MNXR112923

3457. photosystem II, EC 1.10.3.9
   2 H2O, water [chloroplast] + 4 H+, proton [chloroplast] + 4 Photon [chloroplast] + 2 Plastoquinone-9 [chloroplast] + 0.00847227 prot_G00024 [chloroplast] + 0.00585607 prot_G00137 [chloroplast] + 0.00852701 prot_G00232 [chloroplast] + 0.0043989 prot_G00284 [chloroplast] + 0.00411388 prot_G00503 [chloroplast] + 0.00354605 prot_G00579 [chloroplast] + 0.0105973 prot_G00800 [chloroplast] + 0.00334461 prot_G00816 [chloroplast] + 0.00721216 prot_G01079 [chloroplast] + 0.0033811 prot_G01568 [chloroplast] + 0.0118793 prot_G01589 [chloroplast] + 0.0266649 prot_G01698 [chloroplast] + 0.0167511 prot_G01767 [chloroplast] + 0.0144323 prot_P56761 [chloroplast] + 0.00342562 prot_P56779 [chloroplast] + 0.00150243 prot_P56781 [chloroplast] + 0.0025454 prot_P56782 [chloroplast] + 0.00239724 prot_P56790 [chloroplast] + 0.00163125 prot_P60129 [chloroplast] + 0.00139477 prot_P61839 [chloroplast] + 0.00161446 prot_P62095 [chloroplast] + 0.00152104 prot_P62100 [chloroplast] + 0.00138054 prot_P62109 [chloroplast] + 0.00172321 prot_P62113 [chloroplast] -> O2, oxygen [chloroplast] + 4 H+, proton [thylakoidLumen] + 2 Plastoquinol-9 [chloroplast]
   Genes: ATTanz_1_CG10300 and ATTanz_1_CG10540 and ATTanz_1_CG10940 and ATTanz_1_CG11350 and ATTanz_1_1G15490 and ATTanz_1_1G42390 and ATTanz_1_1G59910 and ATTanz_1_1G70640 and ATTanz_1_2G14190 and ATTanz_1_2G29960 and ATTanz_1_3G30260 and ATTanz_1_3G46540 and ATTanz_1_4G28350 and AtCg00070 and AtCg00080 and AtCg00220 and AtCg00270 and AtCg00300 and AtCg00550 and AtCg00560 and AtCg00570 and AtCg00580 and AtCg00690 and AtCg00700
   KEGG R09503; MetaNetX MNXR112923

3458. photosystem II, EC 1.10.3.9
   2 H2O, water [chloroplast] + 4 H+, proton [chloroplast] + 4 Photon [chloroplast] + 2 Plastoquinone-9 [chloroplast] + 0.00847227 prot_G00024 [chloroplast] + 0.00585607 prot_G00137 [chloroplast] + 0.00852701 prot_G00232 [chloroplast] + 0.0043989 prot_G00284 [chloroplast] + 0.00411388 prot_G00503 [chloroplast] + 0.00354605 prot_G00579 [chloroplast] + 0.00334461 prot_G00816 [chloroplast] + 0.00721216 prot_G01079 [chloroplast] + 0.0106338 prot_G01365 [chloroplast] + 0.0118793 prot_G01589 [chloroplast] + 0.0266649 prot_G01619 [chloroplast] + 0.0033811 prot_G01684 [chloroplast] + 0.0170967 prot_G01717 [chloroplast] + 0.0144323 prot_P56761 [chloroplast] + 0.00342562 prot_P56779 [chloroplast] + 0.00150243 prot_P56781 [chloroplast] + 0.0025454 prot_P56782 [chloroplast] + 0.00239724 prot_P56790 [chloroplast] + 0.00163125 prot_P60129 [chloroplast] + 0.00139477 prot_P61839 [chloroplast] + 0.00161446 prot_P62095 [chloroplast] + 0.00152104 prot_P62100 [chloroplast] + 0.00138054 prot_P62109 [chloroplast] + 0.00172321 prot_P62113 [chloroplast] -> O2, oxygen [chloroplast] + 4 H+, proton [thylakoidLumen] + 2 Plastoquinol-9 [chloroplast]
   Genes: ATTanz_1_CG10300 and ATTanz_1_CG10500 and ATTanz_1_CG11150 and ATTanz_1_CG11570 and ATTanz_1_1G15490 and ATTanz_1_1G42390 and ATTanz_1_1G59910 and ATTanz_1_1G70640 and ATTanz_1_2G14190 and ATTanz_1_2G29960 and ATTanz_1_3G30260 and ATTanz_1_4G28350 and ATTanz_1_5G66040 and AtCg00070 and AtCg00080 and AtCg00220 and AtCg00270 and AtCg00300 and AtCg00550 and AtCg00560 and AtCg00570 and AtCg00580 and AtCg00690 and AtCg00700
   KEGG R09503; MetaNetX MNXR112923

3459. photosystem II, EC 1.10.3.9
   2 H2O, water [chloroplast] + 4 H+, proton [chloroplast] + 4 Photon [chloroplast] + 2 Plastoquinone-9 [chloroplast] + 0.00847227 prot_G00024 [chloroplast] + 0.00585607 prot_G00137 [chloroplast] + 0.00852701 prot_G00232 [chloroplast] + 0.0043989 prot_G00284 [chloroplast] + 0.00411388 prot_G00503 [chloroplast] + 0.00354605 prot_G00579 [chloroplast] + 0.0105973 prot_G00800 [chloroplast] + 0.00334461 prot_G00816 [chloroplast] + 0.00721216 prot_G01079 [chloroplast] + 0.0118793 prot_G01589 [chloroplast] + 0.0170967 prot_G01639 [chloroplast] + 0.0266649 prot_G01698 [chloroplast] + 0.0033811 prot_G01765 [chloroplast] + 0.0144323 prot_P56761 [chloroplast] + 0.00342562 prot_P56779 [chloroplast] + 0.00150243 prot_P56781 [chloroplast] + 0.0025454 prot_P56782 [chloroplast] + 0.00239724 prot_P56790 [chloroplast] + 0.00163125 prot_P60129 [chloroplast] + 0.00139477 prot_P61839 [chloroplast] + 0.00161446 prot_P62095 [chloroplast] + 0.00152104 prot_P62100 [chloroplast] + 0.00138054 prot_P62109 [chloroplast] + 0.00172321 prot_P62113 [chloroplast] -> O2, oxygen [chloroplast] + 4 H+, proton [thylakoidLumen] + 2 Plastoquinol-9 [chloroplast]
   Genes: ATTanz_1_CG10300 and ATTanz_1_CG10540 and ATTanz_1_CG10930 and ATTanz_1_CG11360 and ATTanz_1_1G15490 and ATTanz_1_1G42390 and ATTanz_1_1G59910 and ATTanz_1_1G70640 and ATTanz_1_2G14190 and ATTanz_1_2G29960 and ATTanz_1_3G30260 and ATTanz_1_3G46540 and ATTanz_1_4G28350 and AtCg00070 and AtCg00080 and AtCg00220 and AtCg00270 and AtCg00300 and AtCg00550 and AtCg00560 and AtCg00570 and AtCg00580 and AtCg00690 and AtCg00700
   KEGG R09503; MetaNetX MNXR112923

3460. photosystem II, EC 1.10.3.9
   2 H2O, water [chloroplast] + 4 H+, proton [chloroplast] + 4 Photon [chloroplast] + 2 Plastoquinone-9 [chloroplast] + 0.00847227 prot_G00024 [chloroplast] + 0.00585607 prot_G00137 [chloroplast] + 0.00852701 prot_G00232 [chloroplast] + 0.0043989 prot_G00284 [chloroplast] + 0.00411388 prot_G00503 [chloroplast] + 0.00354605 prot_G00579 [chloroplast] + 0.0105973 prot_G00800 [chloroplast] + 0.00334461 prot_G00816 [chloroplast] + 0.00721216 prot_G01079 [chloroplast] + 0.0033811 prot_G01664 [chloroplast] + 0.0170967 prot_G01673 [chloroplast] + 0.0118793 prot_G01706 [chloroplast] + 0.014829 prot_G01779 [chloroplast] + 0.0144323 prot_P56761 [chloroplast] + 0.00342562 prot_P56779 [chloroplast] + 0.00150243 prot_P56781 [chloroplast] + 0.0025454 prot_P56782 [chloroplast] + 0.00239724 prot_P56790 [chloroplast] + 0.00163125 prot_P60129 [chloroplast] + 0.00139477 prot_P61839 [chloroplast] + 0.00161446 prot_P62095 [chloroplast] + 0.00152104 prot_P62100 [chloroplast] + 0.00138054 prot_P62109 [chloroplast] + 0.00172321 prot_P62113 [chloroplast] -> O2, oxygen [chloroplast] + 4 H+, proton [thylakoidLumen] + 2 Plastoquinol-9 [chloroplast]
   Genes: ATTanz_1_CG10190 and ATTanz_1_CG10430 and ATTanz_1_CG11250 and ATTanz_1_CG11260 and ATTanz_1_1G15490 and ATTanz_1_1G42390 and ATTanz_1_1G59910 and ATTanz_1_1G70640 and ATTanz_1_2G14190 and ATTanz_1_2G29960 and ATTanz_1_3G30260 and ATTanz_1_3G46540 and ATTanz_1_4G28350 and AtCg00070 and AtCg00080 and AtCg00220 and AtCg00270 and AtCg00300 and AtCg00550 and AtCg00560 and AtCg00570 and AtCg00580 and AtCg00690 and AtCg00700
   KEGG R09503; MetaNetX MNXR112923

3461. photosystem II, EC 1.10.3.9
   2 H2O, water [chloroplast] + 4 H+, proton [chloroplast] + 4 Photon [chloroplast] + 2 Plastoquinone-9 [chloroplast] + 0.00847227 prot_G00024 [chloroplast] + 0.00585607 prot_G00137 [chloroplast] + 0.00852701 prot_G00232 [chloroplast] + 0.0043989 prot_G00284 [chloroplast] + 0.00411388 prot_G00503 [chloroplast] + 0.00354605 prot_G00579 [chloroplast] + 0.0105973 prot_G00800 [chloroplast] + 0.00334461 prot_G00816 [chloroplast] + 0.00721216 prot_G01079 [chloroplast] + 0.0118793 prot_G01706 [chloroplast] + 0.0033811 prot_G01740 [chloroplast] + 0.0167511 prot_G01767 [chloroplast] + 0.014829 prot_G01779 [chloroplast] + 0.0144323 prot_P56761 [chloroplast] + 0.00342562 prot_P56779 [chloroplast] + 0.00150243 prot_P56781 [chloroplast] + 0.0025454 prot_P56782 [chloroplast] + 0.00239724 prot_P56790 [chloroplast] + 0.00163125 prot_P60129 [chloroplast] + 0.00139477 prot_P61839 [chloroplast] + 0.00161446 prot_P62095 [chloroplast] + 0.00152104 prot_P62100 [chloroplast] + 0.00138054 prot_P62109 [chloroplast] + 0.00172321 prot_P62113 [chloroplast] -> O2, oxygen [chloroplast] + 4 H+, proton [thylakoidLumen] + 2 Plastoquinol-9 [chloroplast]
   Genes: ATTanz_1_CG10190 and ATTanz_1_CG10430 and ATTanz_1_CG11160 and ATTanz_1_CG11350 and ATTanz_1_1G15490 and ATTanz_1_1G42390 and ATTanz_1_1G59910 and ATTanz_1_1G70640 and ATTanz_1_2G14190 and ATTanz_1_2G29960 and ATTanz_1_3G30260 and ATTanz_1_3G46540 and ATTanz_1_4G28350 and AtCg00070 and AtCg00080 and AtCg00220 and AtCg00270 and AtCg00300 and AtCg00550 and AtCg00560 and AtCg00570 and AtCg00580 and AtCg00690 and AtCg00700
   KEGG R09503; MetaNetX MNXR112923

3462. photosystem II, EC 1.10.3.9
   2 H2O, water [chloroplast] + 4 H+, proton [chloroplast] + 4 Photon [chloroplast] + 2 Plastoquinone-9 [chloroplast] + 0.00847227 prot_G00024 [chloroplast] + 0.00585607 prot_G00137 [chloroplast] + 0.00852701 prot_G00232 [chloroplast] + 0.0043989 prot_G00284 [chloroplast] + 0.00411388 prot_G00503 [chloroplast] + 0.00354605 prot_G00579 [chloroplast] + 0.0105973 prot_G00800 [chloroplast] + 0.00334461 prot_G00816 [chloroplast] + 0.00721216 prot_G01079 [chloroplast] + 0.0118793 prot_G01706 [chloroplast] + 0.0170967 prot_G01717 [chloroplast] + 0.0033811 prot_G01765 [chloroplast] + 0.014829 prot_G01779 [chloroplast] + 0.0144323 prot_P56761 [chloroplast] + 0.00342562 prot_P56779 [chloroplast] + 0.00150243 prot_P56781 [chloroplast] + 0.0025454 prot_P56782 [chloroplast] + 0.00239724 prot_P56790 [chloroplast] + 0.00163125 prot_P60129 [chloroplast] + 0.00139477 prot_P61839 [chloroplast] + 0.00161446 prot_P62095 [chloroplast] + 0.00152104 prot_P62100 [chloroplast] + 0.00138054 prot_P62109 [chloroplast] + 0.00172321 prot_P62113 [chloroplast] -> O2, oxygen [chloroplast] + 4 H+, proton [thylakoidLumen] + 2 Plastoquinol-9 [chloroplast]
   Genes: ATTanz_1_CG10190 and ATTanz_1_CG10430 and ATTanz_1_CG11150 and ATTanz_1_CG11360 and ATTanz_1_1G15490 and ATTanz_1_1G42390 and ATTanz_1_1G59910 and ATTanz_1_1G70640 and ATTanz_1_2G14190 and ATTanz_1_2G29960 and ATTanz_1_3G30260 and ATTanz_1_3G46540 and ATTanz_1_4G28350 and AtCg00070 and AtCg00080 and AtCg00220 and AtCg00270 and AtCg00300 and AtCg00550 and AtCg00560 and AtCg00570 and AtCg00580 and AtCg00690 and AtCg00700
   KEGG R09503; MetaNetX MNXR112923

3463. photosystem II, EC 1.10.3.9
   2 H2O, water [chloroplast] + 4 H+, proton [chloroplast] + 4 Photon [chloroplast] + 2 Plastoquinone-9 [chloroplast] + 0.00847227 prot_G00024 [chloroplast] + 0.00585607 prot_G00137 [chloroplast] + 0.00852701 prot_G00232 [chloroplast] + 0.0043989 prot_G00284 [chloroplast] + 0.00411388 prot_G00503 [chloroplast] + 0.00354605 prot_G00579 [chloroplast] + 0.0105973 prot_G00800 [chloroplast] + 0.00334461 prot_G00816 [chloroplast] + 0.00721216 prot_G01079 [chloroplast] + 0.0170967 prot_G01639 [chloroplast] + 0.0033811 prot_G01684 [chloroplast] + 0.0266649 prot_G01696 [chloroplast] + 0.0118793 prot_G01726 [chloroplast] + 0.0144323 prot_P56761 [chloroplast] + 0.00342562 prot_P56779 [chloroplast] + 0.00150243 prot_P56781 [chloroplast] + 0.0025454 prot_P56782 [chloroplast] + 0.00239724 prot_P56790 [chloroplast] + 0.00163125 prot_P60129 [chloroplast] + 0.00139477 prot_P61839 [chloroplast] + 0.00161446 prot_P62095 [chloroplast] + 0.00152104 prot_P62100 [chloroplast] + 0.00138054 prot_P62109 [chloroplast] + 0.00172321 prot_P62113 [chloroplast] -> O2, oxygen [chloroplast] + 4 H+, proton [thylakoidLumen] + 2 Plastoquinol-9 [chloroplast]
   Genes: ATTanz_1_CG10040 and ATTanz_1_CG10590 and ATTanz_1_CG10930 and ATTanz_1_CG11570 and ATTanz_1_1G15490 and ATTanz_1_1G42390 and ATTanz_1_1G59910 and ATTanz_1_1G70640 and ATTanz_1_2G14190 and ATTanz_1_2G29960 and ATTanz_1_3G30260 and ATTanz_1_3G46540 and ATTanz_1_4G28350 and AtCg00070 and AtCg00080 and AtCg00220 and AtCg00270 and AtCg00300 and AtCg00550 and AtCg00560 and AtCg00570 and AtCg00580 and AtCg00690 and AtCg00700
   KEGG R09503; MetaNetX MNXR112923

3464. photosystem II, EC 1.10.3.9
   2 H2O, water [chloroplast] + 4 H+, proton [chloroplast] + 4 Photon [chloroplast] + 2 Plastoquinone-9 [chloroplast] + 0.00847227 prot_G00024 [chloroplast] + 0.00585607 prot_G00137 [chloroplast] + 0.00852701 prot_G00232 [chloroplast] + 0.0043989 prot_G00284 [chloroplast] + 0.00411388 prot_G00503 [chloroplast] + 0.00354605 prot_G00579 [chloroplast] + 0.0105973 prot_G00800 [chloroplast] + 0.00334461 prot_G00816 [chloroplast] + 0.00721216 prot_G01079 [chloroplast] + 0.0118793 prot_G01589 [chloroplast] + 0.0033811 prot_G01636 [chloroplast] + 0.0167511 prot_G01767 [chloroplast] + 0.014829 prot_G01779 [chloroplast] + 0.0144323 prot_P56761 [chloroplast] + 0.00342562 prot_P56779 [chloroplast] + 0.00150243 prot_P56781 [chloroplast] + 0.0025454 prot_P56782 [chloroplast] + 0.00239724 prot_P56790 [chloroplast] + 0.00163125 prot_P60129 [chloroplast] + 0.00139477 prot_P61839 [chloroplast] + 0.00161446 prot_P62095 [chloroplast] + 0.00152104 prot_P62100 [chloroplast] + 0.00138054 prot_P62109 [chloroplast] + 0.00172321 prot_P62113 [chloroplast] -> O2, oxygen [chloroplast] + 4 H+, proton [thylakoidLumen] + 2 Plastoquinol-9 [chloroplast]
   Genes: ATTanz_1_CG10300 and ATTanz_1_CG10430 and ATTanz_1_CG11040 and ATTanz_1_CG11350 and ATTanz_1_1G15490 and ATTanz_1_1G42390 and ATTanz_1_1G59910 and ATTanz_1_1G70640 and ATTanz_1_2G14190 and ATTanz_1_2G29960 and ATTanz_1_3G30260 and ATTanz_1_3G46540 and ATTanz_1_4G28350 and AtCg00070 and AtCg00080 and AtCg00220 and AtCg00270 and AtCg00300 and AtCg00550 and AtCg00560 and AtCg00570 and AtCg00580 and AtCg00690 and AtCg00700
   KEGG R09503; MetaNetX MNXR112923

3465. photosystem II, EC 1.10.3.9
   2 H2O, water [chloroplast] + 4 H+, proton [chloroplast] + 4 Photon [chloroplast] + 2 Plastoquinone-9 [chloroplast] + 0.00847227 prot_G00024 [chloroplast] + 0.00585607 prot_G00137 [chloroplast] + 0.00852701 prot_G00232 [chloroplast] + 0.0043989 prot_G00284 [chloroplast] + 0.00411388 prot_G00503 [chloroplast] + 0.00354605 prot_G00579 [chloroplast] + 0.0105973 prot_G00800 [chloroplast] + 0.00334461 prot_G00816 [chloroplast] + 0.00721216 prot_G01079 [chloroplast] + 0.0118793 prot_G01589 [chloroplast] + 0.0170967 prot_G01601 [chloroplast] + 0.0033811 prot_G01765 [chloroplast] + 0.014829 prot_G01779 [chloroplast] + 0.0144323 prot_P56761 [chloroplast] + 0.00342562 prot_P56779 [chloroplast] + 0.00150243 prot_P56781 [chloroplast] + 0.0025454 prot_P56782 [chloroplast] + 0.00239724 prot_P56790 [chloroplast] + 0.00163125 prot_P60129 [chloroplast] + 0.00139477 prot_P61839 [chloroplast] + 0.00161446 prot_P62095 [chloroplast] + 0.00152104 prot_P62100 [chloroplast] + 0.00138054 prot_P62109 [chloroplast] + 0.00172321 prot_P62113 [chloroplast] -> O2, oxygen [chloroplast] + 4 H+, proton [thylakoidLumen] + 2 Plastoquinol-9 [chloroplast]
   Genes: ATTanz_1_CG10300 and ATTanz_1_CG10430 and ATTanz_1_CG11030 and ATTanz_1_CG11360 and ATTanz_1_1G15490 and ATTanz_1_1G42390 and ATTanz_1_1G59910 and ATTanz_1_1G70640 and ATTanz_1_2G14190 and ATTanz_1_2G29960 and ATTanz_1_3G30260 and ATTanz_1_3G46540 and ATTanz_1_4G28350 and AtCg00070 and AtCg00080 and AtCg00220 and AtCg00270 and AtCg00300 and AtCg00550 and AtCg00560 and AtCg00570 and AtCg00580 and AtCg00690 and AtCg00700
   KEGG R09503; MetaNetX MNXR112923

3466. photosystem II, EC 1.10.3.9
   2 H2O, water [chloroplast] + 4 H+, proton [chloroplast] + 4 Photon [chloroplast] + 2 Plastoquinone-9 [chloroplast] + 0.00847227 prot_G00024 [chloroplast] + 0.00585607 prot_G00137 [chloroplast] + 0.00852701 prot_G00232 [chloroplast] + 0.0043989 prot_G00284 [chloroplast] + 0.00411388 prot_G00503 [chloroplast] + 0.00354605 prot_G00579 [chloroplast] + 0.0105973 prot_G00800 [chloroplast] + 0.00334461 prot_G00816 [chloroplast] + 0.00721216 prot_G01079 [chloroplast] + 0.0033811 prot_G01568 [chloroplast] + 0.0118793 prot_G01589 [chloroplast] + 0.0170967 prot_G01731 [chloroplast] + 0.014829 prot_G01779 [chloroplast] + 0.0144323 prot_P56761 [chloroplast] + 0.00342562 prot_P56779 [chloroplast] + 0.00150243 prot_P56781 [chloroplast] + 0.0025454 prot_P56782 [chloroplast] + 0.00239724 prot_P56790 [chloroplast] + 0.00163125 prot_P60129 [chloroplast] + 0.00139477 prot_P61839 [chloroplast] + 0.00161446 prot_P62095 [chloroplast] + 0.00152104 prot_P62100 [chloroplast] + 0.00138054 prot_P62109 [chloroplast] + 0.00172321 prot_P62113 [chloroplast] -> O2, oxygen [chloroplast] + 4 H+, proton [thylakoidLumen] + 2 Plastoquinol-9 [chloroplast]
   Genes: ATTanz_1_CG10300 and ATTanz_1_CG10430 and ATTanz_1_CG10940 and ATTanz_1_CG11450 and ATTanz_1_1G15490 and ATTanz_1_1G42390 and ATTanz_1_1G59910 and ATTanz_1_1G70640 and ATTanz_1_2G14190 and ATTanz_1_2G29960 and ATTanz_1_3G30260 and ATTanz_1_3G46540 and ATTanz_1_4G28350 and AtCg00070 and AtCg00080 and AtCg00220 and AtCg00270 and AtCg00300 and AtCg00550 and AtCg00560 and AtCg00570 and AtCg00580 and AtCg00690 and AtCg00700
   KEGG R09503; MetaNetX MNXR112923

3467. photosystem II, EC 1.10.3.9
   2 H2O, water [chloroplast] + 4 H+, proton [chloroplast] + 4 Photon [chloroplast] + 2 Plastoquinone-9 [chloroplast] + 0.00847227 prot_G00024 [chloroplast] + 0.00585607 prot_G00137 [chloroplast] + 0.00852701 prot_G00232 [chloroplast] + 0.0043989 prot_G00284 [chloroplast] + 0.00411388 prot_G00503 [chloroplast] + 0.00354605 prot_G00579 [chloroplast] + 0.0105973 prot_G00800 [chloroplast] + 0.00334461 prot_G00816 [chloroplast] + 0.00721216 prot_G01079 [chloroplast] + 0.0118793 prot_G01589 [chloroplast] + 0.0170967 prot_G01639 [chloroplast] + 0.0033811 prot_G01722 [chloroplast] + 0.014829 prot_G01779 [chloroplast] + 0.0144323 prot_P56761 [chloroplast] + 0.00342562 prot_P56779 [chloroplast] + 0.00150243 prot_P56781 [chloroplast] + 0.0025454 prot_P56782 [chloroplast] + 0.00239724 prot_P56790 [chloroplast] + 0.00163125 prot_P60129 [chloroplast] + 0.00139477 prot_P61839 [chloroplast] + 0.00161446 prot_P62095 [chloroplast] + 0.00152104 prot_P62100 [chloroplast] + 0.00138054 prot_P62109 [chloroplast] + 0.00172321 prot_P62113 [chloroplast] -> O2, oxygen [chloroplast] + 4 H+, proton [thylakoidLumen] + 2 Plastoquinol-9 [chloroplast]
   Genes: ATTanz_1_CG10300 and ATTanz_1_CG10430 and ATTanz_1_CG10930 and ATTanz_1_CG11460 and ATTanz_1_1G15490 and ATTanz_1_1G42390 and ATTanz_1_1G59910 and ATTanz_1_1G70640 and ATTanz_1_2G14190 and ATTanz_1_2G29960 and ATTanz_1_3G30260 and ATTanz_1_3G46540 and ATTanz_1_4G28350 and AtCg00070 and AtCg00080 and AtCg00220 and AtCg00270 and AtCg00300 and AtCg00550 and AtCg00560 and AtCg00570 and AtCg00580 and AtCg00690 and AtCg00700
   KEGG R09503; MetaNetX MNXR112923

Subsystem: Lightreactions